One subsystem of salb_target_model_sco (kaist-sbml/gem), a genome-scale metabolic model of an organism or community that the file does not name: 4 reactions and 9 genes.

- H+ + 5-Phenyl-1,3-oxazinane-2,4-dione + NADH <=> 4-Hydroxy-5-phenyltetrahydro-1,3-oxazin-2-one + NAD+ in the cytoplasm. 4-hydroxy-5-phenyltetrahydro-1,3-oxazin-2-one:NAD+ oxidoreductase, encoded by XNR_RS12315 or XNR_RS28890.
- 3-Carbamoyl-2-phenylpropionaldehyde + H+ + NADH <=> NAD+ + 2-Phenyl-1,3-propanediol monocarbamate in the cytoplasm. 2-phenyl-1,3-propanediol monocarbamate:NAD+ oxidoreductase, encoded by XNR_RS12315 or XNR_RS28890.
- Reduced glutathione + Aldophosphamide <=> H2O + 4-Glutathionyl cyclophosphamide in the cytoplasm. 4-glutathionyl cyclophosphamide hydrolase, encoded by XNR_RS07385 or XNR_RS26330 or XNR_RS23985 or XNR_RS27410 or XNR_RS21335 or XNR_RS24540 or XNR_RS27710.
- Aldophosphamide + NADH + H+ <=> Alcophosphamide + NAD+ in the cytoplasm. alcophosphamide:NAD+ oxidoreductase, encoded by XNR_RS12315 or XNR_RS28890.

Genes: XNR_RS12315, XNR_RS28890, XNR_RS07385, XNR_RS26330, XNR_RS23985, XNR_RS27410, XNR_RS21335, XNR_RS24540, XNR_RS27710

Subsystem: Drug metabolism - cytochrome P450